AGORA2 Helicobacter pylori Hp H 21: Urea cycle
Organism: Helicobacter pylori Hp H 21
5 reactions and 8 genes.
Reactions are grouped by the subsystem they have in other AGORA2 strains.

reaction | equation | compartment | EC | gene rule | PMID
Arginase | L-arginine + H2O -> Ornithine + Urea | cytoplasm | 3.5.3.1 | AYS33_RS06850 or WP_000604474.1 | -
Glycine Amidinotransferase, Cytosolic | L-arginine + Glycine <-> guanidinoacetic acid + Ornithine | cytoplasm | 2.1.4.1 | AYS33_RS07070 or WP_001155084.1 | -
Ornithine Decarboxylase | H+ + Ornithine -> CO2 + Putrescine | cytoplasm | 4.1.1.17 | WP_000483669.1 or AYS33_RS01640 | -
Spermidine Synthase | S-Adenosylmethioninamine + Putrescine -> 5-Methylthioadenosine + H+ + Spermidine | cytoplasm | 2.5.1.16 | AYS33_RS04705 or WP_000265094.1 | -
L-Glutamate 5-Semialdehyde Dehydratase (Spontaneous) | L-Glutamate 5-semialdehyde -> 1-Pyrroline-5-carboxylate + H2O + H+ | cytoplasm | - | - | -